1768.39 (emmamglass/ProbioticsAndWomensHealth): genome-scale metabolic model of Mycobacterium kansasii
File 1768.39.sbml in the GitHub repository emmamglass/ProbioticsAndWomensHealth.

The model has 1590 reactions, 1738 metabolites and 1967 genes. Metabolites by compartment: cytosol 1694, extracellular 44.
The model file names no subsystems; reactions are grouped by the subsystem or pathway that their identifiers have in BiGG, VMH, KEGG or MetaCyc, so a group may be only a fragment of its pathway.

Subsystems (reactions, genes):
- Reactions with no subsystem: 115, 245
- Purine metabolism: 86, 151
- Pyrimidine metabolism: 52, 72
- Porphyrin and chlorophyll metabolism: 48, 66
- Exchange and demand reactions: 45, 0
- Fatty acid biosynthesis: 44, 95
- Transport: 39, 0
- Arginine and proline metabolism: 38, 62
- Tyrosine metabolism: 34, 32
- Phenylalanine metabolism: 33, 106
- Metabolism of xenobiotics by cytochrome P450: 31, 19
- Glycine, serine and threonine metabolism: 29, 54
- Ubiquinone and other terpenoid-quinone biosynthesis: 29, 77
- Cysteine and methionine metabolism: 28, 38
- Glycolysis / Gluconeogenesis: 27, 90
- Alanine, aspartate and glutamate metabolism: 23, 38
- Glycerophospholipid metabolism: 22, 35
- Benzoate degradation: 21, 59
- Valine, leucine and isoleucine degradation: 21, 116
- Pentose phosphate pathway: 21, 32
- Nicotinate and nicotinamide metabolism: 21, 32
- Galactose metabolism: 20, 28
- Fatty acid elongation: 19, 59
- Tryptophan metabolism: 18, 47
- Starch and sucrose metabolism: 17, 25
- Glyoxylate and dicarboxylate metabolism: 17, 42
- Valine, leucine and isoleucine biosynthesis: 17, 18
- Phenylalanine, tyrosine and tryptophan biosynthesis: 17, 24
- Pyruvate metabolism: 17, 47
- Steroid hormone biosynthesis: 17, 14
- Methane metabolism: 16, 36
- Biosynthesis of 12-, 14- and 16-membered macrolides: 16, 9
- Histidine metabolism: 15, 38
- Folate biosynthesis: 15, 23
- Amino sugar and nucleotide sugar metabolism: 14, 16
- Fructose and mannose metabolism: 14, 23
- Terpenoid backbone biosynthesis: 14, 15
- One carbon pool by folate: 14, 12
- Glutathione metabolism: 13, 21
- Pantothenate and CoA biosynthesis: 13, 24
- Aminobenzoate degradation: 12, 27
- Chlorocyclohexane and chlorobenzene degradation: 12, 24
- Citrate cycle (TCA cycle): 12, 22
- Vitamin B6 metabolism: 12, 8
- Fatty Acid Degradation: 11, 129
- Lysine biosynthesis: 11, 29
- Steroid biosynthesis: 11, 2
- Drug metabolism - cytochrome P450: 11, 23
- Drug metabolism - other enzymes: 11, 16
- Limonene and pinene degradation: 10, 66
- Riboflavin metabolism: 10, 10
- Glycerolipid metabolism: 9, 67
- Xylene degradation: 9, 7
- Butanoate metabolism: 9, 18
- Chloroalkane and chloroalkene degradation: 9, 40
- Sulfur metabolism: 9, 35
- Pentose and glucuronate interconversions: 9, 23
- Naphthalene degradation: 9, 17
- Lipopolysaccharide biosynthesis: 9, 8
- Streptomycin biosynthesis: 8, 15
- beta-Alanine metabolism: 8, 88
- Toluene degradation: 8, 13
- Polycyclic aromatic hydrocarbon degradation: 8, 6
- Selenocompound metabolism: 8, 28
- Geraniol degradation: 8, 45
- Carotenoid biosynthesis: 8, 6
- Thiamine metabolism: 8, 8
- Steroid degradation: 7, 21
- Biotin metabolism: 7, 9
- Caprolactam degradation: 6, 25
- Nitrogen metabolism: 6, 22
- Peptidoglycan biosynthesis: 6, 12
- Styrene degradation: 6, 16
- alpha-Linolenic acid metabolism: 6, 6
- Propanoate metabolism: 6, 11
- Sesquiterpenoid and triterpenoid biosynthesis: 6, 5
- Taurine and hypotaurine metabolism: 6, 7
- Glucosinolate biosynthesis: 6, 2
- Tetracycline biosynthesis: 6, 4
- Biosynthesis of unsaturated fatty acids: 5, 41
- Ascorbate and aldarate metabolism: 5, 16
- Monoterpenoid biosynthesis: 5, 7
- Lysine degradation: 5, 12
- C5-Branched dibasic acid metabolism: 5, 9
- Primary bile acid biosynthesis: 5, 7
- Nitrotoluene degradation: 5, 3
- Arachidonic acid metabolism: 5, 2
- Ethylbenzene degradation: 5, 5
- Synthesis and degradation of ketone bodies: 4, 7
- Penicillin and cephalosporin biosynthesis: 4, 5
- D-Arginine and D-ornithine metabolism: 4, 7
- Sphingolipid metabolism: 4, 11
- Cyanoamino acid metabolism: 4, 7
- Carbon fixation pathways in prokaryotes: 4, 6
- fatty acid beta-oxidation II (peroxisome): 3, 45
- Biosynthesis of type II polyketide products: 3, 2
- Fluorobenzoate degradation: 3, 10
- D-Glutamine and D-glutamate metabolism: 3, 5
- Biosynthesis of ansamycins: 3, 7
- Retinol metabolism: 3, 18
- Carbon fixation in photosynthetic organisms: 3, 5
- D-Alanine metabolism: 3, 6
- phytyl diphosphate biosynthesis: 3, 1
- Inositol phosphate metabolism: 3, 3
- Bisphenol degradation: 2, 2
- Phenylpropanoid biosynthesis: 2, 5
- Ether lipid metabolism: 2, 10
- Aminoacyl-tRNA biosynthesis: 2, 4
- molybdenum cofactor biosynthesis: 2, 11
- Phosphonate and phosphinate metabolism: 2, 3
- Biosynthesis of siderophore group nonribosomal peptides: 2, 3
- Dioxin degradation: 2, 1
- Puromycin biosynthesis: 2, 2
- Polyketide sugar unit biosynthesis: 2, 1
- pyruvate fermentation to acetate and lactate I: 1, 17
- cyanate degradation: 1, 6
- unsaturated, even numbered fatty acid beta-oxidation: 1, 35
- Tropane, piperidine and pyridine alkaloid biosynthesis: 1, 3
- N-Glycan biosynthesis: 1, 6
- Butirosin and neomycin biosynthesis: 1, 5
- beta-alanine biosynthesis II: 1, 6
- superpathway of seleno-compound metabolism: 1, 4
- superpathway of cytosolic glycolysis (plants), pyruvate dehydrogenase and TCA cycle: 1, 7
- nylon-6 oligomer degradation: 1, 1
- lactose degradation II: 1, 1
- methanol oxidation to carbon dioxide: 1, 2
- Biosynthesis of vancomycin group antibiotics: 1, 2
- acetyl-CoA fermentation to butanoate II: 1, 4
- gallate degradation II: 1, 2
- Clavulanic acid biosynthesis: 1, 1
- L-lysine degradation VI: 1, 1
- bile acid 7alpha-dehydroxylation: 1, 1
- sulfide oxidation III (persulfide dioxygenase): 1, 1
- Lipoic acid metabolism: 1, 1
- DDT degradation: 1, 1
- Novobiocin biosynthesis: 1, 1
- phenazine-1-carboxylate biosynthesis: 1, 1
- enterobacterial common antigen biosynthesis: 1, 1
- citrate lyase activation: 1, 1
- L-lysine biosynthesis I: 1, 0
- superpathway of fatty acid biosynthesis II (plant): 1, 0
- iron reduction and absorption: 1, 0

Biomass reaction Biomass Reaction: 0.4 Protein biosynthesis + 0.15 RNA transcription + 0.05 DNA replication + 0.05 Lipid + 0.2 Cofactor Pool + 20 H2O + 20 ATP => Biomass + 20 ADP + 20 Phosphate